2026093.4 (emmamglass/Gardnerella_Pangenome): alpha-Linolenic acid metabolism
Organism: Bifidobacteriaceae bacterium NR016
3 reactions and 1 gene.
The model file names no subsystems; reactions are grouped by the subsystem or pathway that their identifiers have in BiGG, VMH, KEGG or MetaCyc, so a group may be only a fragment of its pathway.

1. rxn07689, EC 2.3.1.16
   (+)-7-Isojasmonic acid CoA + Acetyl-CoA <-> 3-Oxo-OPC4-CoA + CoA  (cytosol)
   Genes: mthn:4412656_02929

2. rxn07681, EC 2.3.1.16
   OPC6-CoA + Acetyl-CoA <-> 3-Oxo-OPC8-CoA + CoA  (cytosol)
   Genes: mthn:4412656_02929

3. rxn07685, EC 2.3.1.16
   OPC4-CoA + Acetyl-CoA <-> 3-Oxo-OPC6-CoA + CoA  (cytosol)
   Genes: mthn:4412656_02929